D-Alanine metabolism in Mycobacterium leprae (strain Br4923)
Subsystem of Path2Models BMID000000141453, a genome-scale metabolic model of Mycobacterium leprae (strain Br4923). It holds 2 reactions and 4 genes.
The model assigns no subsystems; reactions are grouped by the KEGG pathway of their KEGG reaction, so a group may be only a fragment of its pathway. Arrows are two-way because the pipeline did not curate directions.

- H(+) + D-alanyl-D-alanine + ADP + phosphate <=> 2 D-alanine zwitterion + ATP in the intracellular. D-alanine:D-alanine ligase (ADP-forming) (EC 6.3.2.4), encoded by MLBr_01678 or MetaCyc_GJP6_1712_MONOMER. KEGG R01150.
- D-alanine zwitterion <=> L-alanine zwitterion in the intracellular. alanine racemase (EC 5.1.1.1), encoded by MLBr_00375 or MetaCyc_GJP6_385_MONOMER. KEGG R00401.